# Ubiquinone and other terpenoid-quinone biosynthesis - Marinomonas sp. THO17
KEGG pathway math00130
Organism: Marinomonas sp. THO17 (Prokaryotes > Bacteria > other Gammaproteobacteria > Marinomonas)
The steps and any description are KEGG's general ones. This genome's genes are matched to them by orthology.
Only part of this genome's gene assignments is listed here.
Class: Metabolism > Metabolism of cofactors and vitamins

## Reactions
* 4-Hydroxybenzoate + all-trans-Polyprenyl diphosphate => 4-Hydroxy-3-polyprenylbenzoate. all-trans-Polyprenyl diphosphate + 4-Hydroxybenzoate <=> 4-Hydroxy-3-polyprenylbenzoate + Diphosphate (R05000, EC 2.5.1.39). Catalysed by 4-hydroxybenzoate polyprenyltransferase: ubiA (THO17_23500).
* 2-Methoxy-6-all-trans-polyprenyl-1,4-benzoquinol => 5-Methoxy-2-methyl-3-(all-trans-polyprenyl)benzene-1,4-diol. S-Adenosyl-L-methionine + 2-Methoxy-6-all-trans-polyprenyl-1,4-benzoquinol <=> S-Adenosyl-L-homocysteine + 5-Methoxy-2-methyl-3-(all-trans-polyprenyl)benzene-1,4-diol (R09737, EC 2.1.1.201). Catalysed by demethylmenaquinone methyltransferase / 2-methoxy-6-polyprenyl-1,4-benzoquinol methylase: ubiE (THO17_18150).
* Demethylmenaquinol => Menaquinol. Demethylmenaquinol + S-Adenosyl-L-methionine <=> Menaquinol + S-Adenosyl-L-homocysteine (R09736, EC 2.1.1.163). Catalysed by demethylmenaquinone methyltransferase / 2-methoxy-6-polyprenyl-1,4-benzoquinol methylase: ubiE.
* 2-Polyprenyl-6-methoxy-1,4-benzoquinone + S-Adenosyl-L-methionine <=> 2-Polyprenyl-3-methyl-6-methoxy-1,4-benzoquinone + S-Adenosyl-L-homocysteine (R08774). Catalysed by demethylmenaquinone methyltransferase / 2-methoxy-6-polyprenyl-1,4-benzoquinol methylase: ubiE.
